One subsystem of Carnobacterium_maltaromaticum_A35_bc79_testmultiplegenomes (TheMEMOLab/SalmonMicrobialGenomeAtlas_SMGA), a genome-scale metabolic model of Carnobacterium maltaromaticum: 6 reactions and 10 genes.

reaction | equation | compartment | EC | gene rule | PMID
D-alanine transaminase | 2-Oxoglutarate + D-alanine <=> D-Glutamate + Pyruvate | cytosol | 2.6.1.21 | Carnobacterium_maltaromaticum_A35_bc79__testmultiplegenomes.RAST.CDS.1349 | -
glutamate racemase | D-Glutamate <=> L-glutamate | cytosol | 5.1.1.3 | Carnobacterium_maltaromaticum_A35_bc79__testmultiplegenomes.RAST.CDS.2595 | -
Glutamine Synthetase | ATP + L-glutamate + Ammonium => ADP + L-glutamine + H+ + phosphate | cytosol | 6.3.1.2 | Carnobacterium_maltaromaticum_A35_bc79__testmultiplegenomes.RAST.CDS.2418 | -
glutaminase | L-glutamine + H2O => L-glutamate + Ammonium | cytosol | 1.4.1.13, 1.4.7.1, 3.5.1.2 | Carnobacterium_maltaromaticum_A35_bc79__testmultiplegenomes.RAST.CDS.2030 or Carnobacterium_maltaromaticum_A35_bc79__testmultiplegenomes.RAST.CDS.2031 | -
Glutamate Decarboxylase | L-glutamate + H+ => 4-Aminobutanoate + CO2 | cytosol | 4.1.1.15 | Carnobacterium_maltaromaticum_A35_bc79__testmultiplegenomes.RAST.CDS.4254 or Carnobacterium_maltaromaticum_A35_bc79__testmultiplegenomes.RAST.CDS.415 or Carnobacterium_maltaromaticum_A35_bc79__testmultiplegenomes.RAST.CDS.852 or Carnobacterium_maltaromaticum_A35_bc79__testmultiplegenomes.RAST.CDS.4255 | -
glutamate dehydrogenase (NADP) | L-glutamate + H2O + NADP+ <=> 2-Oxoglutarate + H+ + NADPH + Ammonium | cytosol | 1.4.1.13, 1.4.1.3, 1.4.1.4 | Carnobacterium_maltaromaticum_A35_bc79__testmultiplegenomes.RAST.CDS.1610 | -

Subsystem: Glutamate metabolism